Galactose metabolism - Xanthomonas sp. ISO98C4
KEGG pathway xan00052
Organism: Xanthomonas sp. ISO98C4 (Prokaryotes > Bacteria > other Gammaproteobacteria > Xanthomonas)
Genes are placed on KEGG's reference pathway by orthology. The organism may not use every step.
Only part of this genome's gene assignments is listed here.
Class: Metabolism > Carbohydrate metabolism

## Reactions
  2-Dehydro-3-deoxy-D-galactonate => 2-Dehydro-3-deoxy-6-phospho-D-galactonate. ATP + 2-Dehydro-3-deoxy-D-galactonate <=> ADP + 2-Dehydro-3-deoxy-6-phospho-D-galactonate (R03387, EC 2.7.1.58). Catalysed by 2-dehydro-3-deoxygalactonokinase: AC801_08900.
  Lactose => alpha-D-Glucose + D-Galactose. Lactose + H2O <=> alpha-D-Glucose + D-Galactose (R01678, EC 3.2.1.23). Catalysed by beta-galactosidase: AC801_06655.
  alpha-D-Glucose <=> alpha-D-Glucose 6-phosphate. ATP + alpha-D-Glucose <=> ADP + alpha-D-Glucose 6-phosphate (R01786, EC 2.7.1.2). Catalysed by glucokinase: AC801_11430, AC801_15355, AC801_15580.
  Galactan => D-Galactose. Galactan + H2O <=> D-Galactose + Galactan (R01105, EC 3.2.1.23). Catalysed by beta-galactosidase: AC801_06655; beta-galactosidase: AC801_15415.
  Sucrose => D-Glucose + D-Fructose. Sucrose + H2O <=> D-Fructose + D-Glucose (R00801, EC 3.2.1.20). Catalysed by alpha-glucosidase: AC801_09175.
  D-Glucose 1-phosphate <=> UDP-glucose. UTP + D-Glucose 1-phosphate <=> Diphosphate + UDP-glucose (R00289, EC 2.7.7.9). Catalysed by UTP--glucose-1-phosphate uridylyltransferase: AC801_11790.
  D-Glucose 1-phosphate <=> alpha-D-Glucose 6-phosphate (R00959, EC 5.4.2.2). Catalysed by phosphomannomutase / phosphoglucomutase: AC801_17950, AC801_19525.

## Modules complete in this genome
  Galactonate degradation, De Ley-Doudoroff pathway, galactonate => glycerate-3P (M00552)
